filtered-Reactions.tbl (DriesClose/Validation-PaRMMoSaHN): formaldehyde assimilation I (serine pathway)
Organism: an organism or community that the file does not name
6 reactions and 4 genes.

- 2-Phospho-D-glycerate ⇌ H2O + Phosphoenolpyruvate in the cytosol. 2-phospho-D-glycerate hydro-lyase (phosphoenolpyruvate-forming) (EC 4.2.1.11), encoded by BCPNCO_03815. KEGG R00658; MetaNetX MNXR97932.
- H2O + DPG → Phosphate + 2 H+ + 3-Phosphoglycerate in the cytosol. 2,3-bisphospho-D-glycerate 2-phosphohydrolase (EC 5.4.2.11, 3.1.3.13), encoded by BCPNCO_14045.
- 2-Phospho-D-glycerate ⇌ 3-Phosphoglycerate in the cytosol. 2-Phospho-D-glycerate 2,3-phosphomutase (EC 5.4.2.12), encoded by BCPNCO_03810 or BCPNCO_14045. KEGG R01518; MetaNetX MNXR102547.
- 3-Phospho-D-erythronate ⇌ H2O + Phosphoenol-4-deoxy-3-tetrulosonate in the cytosol. 3-Phospho-D-erythronate hydro-lyase (EC 4.2.1.11), encoded by BCPNCO_03815. KEGG R04206; MetaNetX MNXR108733.
- H2O + Glycine + 5-10-Methylenetetrahydrofolate ⇌ L-Serine + Tetrahydrofolate in the cytosol. 5,10-Methylenetetrahydrofolate:glycine hydroxymethyltransferase (EC 2.1.2.1), encoded by BCPNCO_11595. KEGG R00945; MetaNetX MNXR100142.
- L-Serine + H4MPT → H2O + Glycine + 5,10-Methylenetetrahydromethanopterin in the cytosol. 5,10-methylenetetrahydromethanopterin:glycine hydroxymethyltransferase (EC 2.1.2.1), encoded by BCPNCO_11595.